SRR9274659.asm1 (Gibbons-Lab/2021_microbiome_course_data): genome-scale metabolic model of an organism or community that the file does not name
File SRR9274659.asm1.xml.gz in the GitHub repository Gibbons-Lab/2021_microbiome_course_data.
Description: This model was built with CarveMe version 1.5.1

The model has 2574 reactions, 1584 metabolites and 733 genes. Metabolites by compartment: cytosol 1039, periplasm 273, extracellular space 272.
The model file names no subsystems; reactions are grouped by the subsystem or pathway that their identifiers have in BiGG, VMH, KEGG or MetaCyc, so a group may be only a fragment of its pathway.

Subsystems (reactions, genes):
- Exchange and demand reactions: 267, 0
- Transport, Inner Membrane: 206, 73
- Transport: 155, 85
- Alternate Carbon Metabolism: 141, 118
- Cofactor and Prosthetic Group Biosynthesis: 125, 107
- Nucleotide Salvage Pathway: 120, 56
- Glycerophospholipid metabolism: 103, 18
- PHAs Metabolism: 94, 3
- Transport, Outer Membrane Porin: 87, 2
- Inorganic Ion Transport and Metabolism: 63, 48
- Amino Acid Metabolism: 52, 23
- Cell Envelope Biosynthesis: 48, 35
- Reactions with no subsystem: 46, 32
- Nucleotide Metabolism: 45, 16
- Transport, Outer Membrane: 41, 9
- Transport, extracellular: 40, 29
- Arginine and proline metabolism: 32, 19
- Fatty Acid Metabolism: 32, 10
- Murein Recycling: 30, 15
- Purine and Pyrimidine Biosynthesis: 28, 29
- Glycolysis / Gluconeogenesis: 28, 44
- Methionine Metabolism: 25, 19
- Oxidative Phosphorylation: 24, 32
- Valine, leucine, and isoleucine metabolism: 21, 20
- Tyrosine, Tryptophan, and Phenylalanine Metabolism: 21, 26
- Pyrimidine metabolism: 20, 7
- Cofactor and Prosthetic Group Metabolism: 19, 22
- Folate Metabolism: 18, 21
- Threonine and Lysine Metabolism: 18, 21
- Histidine metabolism: 18, 18
- Cysteine Metabolism: 16, 23
- Butanoate metabolism: 16, 16
- Pyruvate metabolism: 16, 23
- Membrane Lipid Metabolism: 16, 12
- Amino acids and related molecules: 16, 12
- Transport, solvent extrusion: 16, 6
- Nitrogen metabolism: 15, 11
- Pentose phosphate pathway: 15, 19
- Citric Acid Cycle: 14, 14
- Glycine and Serine Metabolism: 14, 19
- Murein Biosynthesis: 13, 6
- Purine metabolism: 12, 6
- Starch and sucrose metabolism: 11, 9
- Xenobiotic tolerance: 11, 3
- ATP-driven transport: 10, 7
- Alanine and Aspartate Metabolism: 9, 12
- Fructose and mannose metabolism: 8, 8
- Transport of unknown mechanism: 8, 1
- Carbohydrates and related molecules: 8, 6
- Lipid Metabolism: 8, 6
- Iron uptake and metabolism: 8, 3
- Polyprenyl Metabolism: 8, 4
- Valine, leucine and isoleucine degradation: 8, 7
- Glutamate metabolism: 8, 14
- Metabolite Repair: 8, 2
- Alternate Carbon, Levulinate Metabolism: 7, 2
- Methylglyoxal Metabolism: 7, 9
- Secondary transporters: 7, 6
- Vitamins and Cofactor Biosynthesis: 7, 5
- Nucleotides: 7, 6
- Glycine, serine and threonine metabolism: 7, 9
- Fatty acid activation: 7, 7
- Central Metabolism: 6, 10
- Nucleotides and nucleic acids: 6, 3
- Transport, ABC system: 6, 5
- Carbohydrate Metabolism: 6, 3
- Alternate Carbon and Nitrogen source, Amines and Polyamines Metabolism: 6, 1
- Galactose metabolism: 6, 4
- Folate biosynthesis: 6, 5
- NAD Metabolism: 6, 4
- Aromatic Compounds Degradation, B Ketoadipate pathway: 5, 0
- Fatty Acid Degradation: 5, 7
- Propanoate metabolism: 5, 5
- Thiamine metabolism: 5, 3
- Redox Metabolism: 5, 5
- Lysine metabolism: 5, 1
- Aromatic Compound degradation: 5, 3
- Energy Production and Conversion: 5, 4
- Lysine biosynthesis: 4, 3
- Lipids: 4, 6
- Selenoamino acid metabolism: 4, 5
- Alginate biosynthesis: 4, 2
- Heavy Metal Tolerance: 4, 2
- Membrane bioenergetics: 4, 4
- Glyoxylate Metabolism: 4, 2
- Sterol Biosynthesis: 4, 1
- Fatty acid synthesis: 4, 6
- TCA cycle: 4, 8
- Terpenoid backbone biosynthesis: 4, 3
- Xylan Metabolism: 4, 2
- Anaplerotic Reactions: 4, 4
- Pentose and glucuronate interconversions: 3, 3
- Riboflavin metabolism: 3, 4
- Other Amino Acid Metabolism: 3, 3
- Phenylalanine, tyrosine and tryptophan biosynthesis: 3, 3
- Sulfur metabolism: 3, 3
- Alanine, aspartate and glutamate metabolism: 3, 2
- Nicotinate and nicotinamide metabolism: 3, 2
- Glyoxylate and dicarboxylate metabolism: 3, 4
- One carbon pool by folate: 3, 4
- Pyrimidine catabolism: 3, 3
- Stickland Reaction: 3, 2
- Mannan Metabolism: 3, 1
- Inositol phosphate metabolism: 3, 3
- Pantothenate and CoA biosynthesis: 2, 2
- Ubiquinone and other terpenoid-quinone biosynthesis: 2, 1
- Benzoate degradation: 2, 1
- aminophosphonate metabolism: 2, 2
- Phosphonate and phosphinate metabolism: 2, 2
- Coenzymes and prosthetic groups: 2, 2
- Purine metabolism (De novo): 2, 2
- beta-Alanine metabolism: 2, 3
- ROS Detoxification: 2, 2
- Oxidoreduction of electron transfer metabolites: 2, 1
- Glucan Metabolism: 2, 2
- Nitrite metabolism: 2, 2
- Channel-type facilitator: 2, 4
- Respiratory chain: 2, 6
- Cell Wall/Membrane/Envelope Metabolism: 2, 2
- Biomass and maintenance functions: 2, 2
- Gluconeogenesis: 2, 1
- Vitamin B6 metabolism: 2, 1
- Inorganic polyphosphates metabolism: 2, 1
- Aminosugar metabolism: 2, 7
- 1 2 Propanediol Catabolism: 1, 0
- PHB byosynthesis: 1, 1
- Aminosugars metabolism: 1, 0
- Amino acid metabolism: Valine, Leucine and Isoleucine biosynthesis: 1, 1
- Alternate Carbon, Butanediol Metabolism: 1, 1
- Vitamins & Cofactor Biosynthesis: 1, 1
- Amino acid metabolism: Cysteine and Methionine metabolism: 1, 1
- IMP Biosynthesis: 1, 2
- Glycerolipid metabolism: 1, 4
- Ubiquinone Biosynthesis: 1, 1
- ARG transport: 1, 1
- Cell Envelope Biosynthesis, Cellulose Metabolism: 1, 1
- Alternate Carbon and Nitrogen source, Nucleotide Metabolism: 1, 0
- Cellulose Metabolism: 1, 1
- Other function: 1, 1
- Alternate Carbon and Nitrogen source, D Amino acids Metabolism: 1, 0
- Pyrimidine Biosynthesis: 1, 1
- Alternate Carbon, Ascorbate and Aldarate Metabolism: 1, 0
- Methionine Salvage: 1, 0
- Energy Metabolism: 1, 2
- Phosphate and sulfur: 1, 0
- Cholesterol metabolism: 1, 3
- Vitamin B12 and protoheme metabolism: 1, 1
- Putative Transporters: 1, 0
- Photorespiration/Glyoxylate Degredation: 1, 1
- Calvin cycle/Pentose phosphate pathway: 1, 1
- Glutathione metabolism: 1, 1
- Teichoic acid biosynthesis: 1, 1
- Sulfite metabolism: 1, 0
- Citrate cycle (TCA cycle): 1, 1
- Fatty acid elongation: 1, 5
- Laminarine Metabolism: 1, 2
- Membrane Metabolism: 1, 2
- Photosynthesis: 1, 1
- Cofactor and Prosthetic Group Biosynthesis, Terpenoid backbone biosynthesis: 1, 1
- Cofactor biosynthesis: Folate biosynthesis: 1, 1
- Other: 1, 0
- Porphyrin and chlorophyll metabolism: 1, 1
- Phenylalanine metabolism: 1, 0
- CoA Biosynthesis: 1, 1
- Translation: 1, 1
- Pyridoxine Metabolism: 1, 1
- Raffinose Metabolism: 1, 1
- Glycogen and sucrose metabolism: 1, 1
- FUM transport: 1, 1
- Thiamin Biosynthesis: 1, 1
- Tryptophan metabolism: 1, 2

Biomass reaction Biomass reaction: 0.000223 10-Formyltetrahydrofolate + 0.513689 L-Alanine + 0.000223 S-Adenosyl-L-methionine + 0.295792 L-Arginine + 0.241055 L-Asparagine + 0.241055 L-Aspartate + 54.1248 ATP + 0.005205 Calcium + 0.005205 Chloride + 0.000576 Coenzyme A + 0.0001 Co2+ + 0.133508 CTP + 0.000709 Copper + 0.09158 L-Cysteine + 0.026166 DATP + 0.027017 DCTP + 0.027017 DGTP + 0.026166 DTTP + 0.000223 Flavin adenine dinucleotide oxidized + 0.006715 Fe2+ + 0.007808 Iron (Fe3+) + 0.26316 L-Glutamine + 0.26316 L-Glutamate + 0.612638 Glycine + 0.215096 GTP + 48.6015 H2O + 0.094738 L-Histidine + 0.290529 L-Isoleucine + 0.195193 Potassium + 0.450531 L-Leucine + 0.343161 L-Lysine + 0.153686 L-Methionine + 0.008675 Magnesium + 0.000223 5,10-Methylenetetrahydrofolate + 0.000691 Manganese + 0.0001 Menaquinol 8 + 0.001831 Nicotinamide adenine dinucleotide + 0.000447 Nicotinamide adenine dinucleotide phosphate + 0.185265 L-Phenylalanine + 0.221055 L-Proline + 0.000223 Pyridoxal 5'-phosphate + 0.000223 Riboflavin C17H20N4O6 + 0.215792 L-Serine + 0.004338 Sulfate + 0.000223 5,6,7,8-Tetrahydrofolate + 0.000223 Thiamine diphosphate + 0.253687 L-Threonine + 0.056843 L-Tryptophan + 0.137896 L-Tyrosine + 0.1 Undecaprenyl-diphospho-N-acetylmuramoyl-(N-acetylglucosamine)-L-ala-D-glu-meso-2,6-diaminopimeloyl-D-ala-D-ala + 0.144104 UTP + 0.423162 L-Valine + 0.000341 Zinc => 53.95 ADP + 53.95 H+ + 53.9457 Phosphate + 0.773903 Diphosphate